L_lactis_NZ9000 (DriesClose/Validation-PaRMMoSaHN): spermine and spermidine degradation I
Organism: an organism or community that the file does not name
5 reactions and 1 gene.

- Acetyl-CoA + Putrescine => H+ + CoA + N-Acetylputrescine in the cytosol. acetyl-CoA:putrescine N-acetyltransferase (EC 2.3.1.57), encoded by KDHFCO_04605.
- Acetyl-CoA + Spermidine => H+ + CoA + N1-Acetylspermidine in the cytosol. Spermidine acetyltransferase (EC 2.3.1.57), encoded by KDHFCO_04605.
- Acetyl-CoA + Spermidine => H+ + CoA + N8-Acetylspermidine in the cytosol. Spermidine acetyltransferase (N8) (EC 2.3.1.57), encoded by KDHFCO_04605.
- Acetyl-CoA + Spermine => H+ + CoA + N1-Acetylspermine in the cytosol. diamine transaminase (EC 2.3.1.57), encoded by KDHFCO_04605.
- 2 Acetyl-CoA + Spermine => 2 H+ + 2 CoA + N1,N12-Diacetylspermine in the cytosol. Spermidine acetyltransferase (spermine) (EC 2.3.1.57), encoded by KDHFCO_04605.